all_models_refined (auz107/DS_Lab): Folate Biosynthesis
Organism: Helicobacter pylori
11 reactions and 8 genes.

1. GTP cyclohydrolase I, EC 3.5.4.16
   GTP + H2O -> 2-Amino-4-hydroxy-6-(erythro-1,2,3-trihydroxypropyl)dihydropteridine triphosphate + Formate + H+  (cytosol)
   Genes: HP0928

2. Dihydroneopterin triphosphate pyrophosphatase, EC 3.6.1.67
   2-Amino-4-hydroxy-6-(erythro-1,2,3-trihydroxypropyl)dihydropteridine triphosphate + H2O -> Dihydroneopterin monophosphate + H+ + Diphosphate  (cytosol)
   Genes: HP1228

3. Dihydroneopterin monophosphate dephosphorylase, EC 3.6.1, 3.6.1.-
   Dihydroneopterin monophosphate + H2O -> Dihydroneopterin + Phosphate  (cytosol)
   Genes: HP1228

4. dihydroneopterin aldolase
   Dihydroneopterin -> 2-Amino-4-hydroxy-6-hydroxymethyl-7,8-dihydropteridine + Glycolaldehyde + H+  (cytosol)
   Genes: HP1510

5. dihydropteroate synthase
   2-Amino-4-hydroxy-6-hydroxymethyl-7,8-dihydropteridine + 4-Aminobenzoate -> Dihydropteroate + H2O  (cytosol)
   Genes: HP1232

6. dihydrofolate synthase, EC 6.3.2.12, 6.3.2.17
   ATP + Dihydropteroate + L-Glutamate -> ADP + 7,8-Dihydrofolate + H+ + Phosphate  (cytosol)
   Genes: HP1545

7. dihydrofolate reductase (irreversible)
   7,8-Dihydrofolate + H+ + Nicotinamide adenine dinucleotide phosphate - reduced -> Nicotinamide adenine dinucleotide phosphate + 5,6,7,8-Tetrahydrofolate  (cytosol)

8. _2-amino-4-hydroxy-6-hydroxymethyldihydropteridine diphosphokinase
   2-Amino-4-hydroxy-6-hydroxymethyl-7,8-dihydropteridine + ATP -> 2-Amino-4-hydroxy-6-hydroxymethyl-7,8-dihydropteridine diphosphate + AMP + H+  (cytosol)
   Genes: HP1036

9. dihydropteroate synthase, EC 2.5.1.15
   2-Amino-4-hydroxy-6-hydroxymethyl-7,8-dihydropteridine diphosphate + 4-Aminobenzoate -> Dihydropteroate + Diphosphate  (cytosol)
   Genes: HP1232

10. pabb, EC 2.6.1.85
   chorismate + Ammonium -> 4-amino-4-deoxychorismate + H2O  (cytosol)
   Genes: HP0293

11. _4-aminobenzoate synthase, EC 4.1.3.38
   4-amino-4-deoxychorismate -> 4-Aminobenzoate + H+ + Pyruvate  (cytosol)
   Genes: HP0587

Genes: HP0587, HP1545, HP1510, HP1232, HP1228, HP0928, HP1036, HP0293